# Nicotinate and nicotinamide metabolism - Alteromonas sp. D210916BOD_24
KEGG pathway altd00760
Organism: Alteromonas sp. D210916BOD_24 (Prokaryotes > Bacteria > other Gammaproteobacteria > Alteromonas)
Derived from the reference map by orthology, which does not show that the pathway is active here.
Only part of this genome's gene assignments is listed here.
Class: Metabolism > Metabolism of cofactors and vitamins

[NAD biosynthesis, aspartate => quinolinate => NAD (module M00115, partly present)]
Step 1: L-Aspartate => Iminoaspartate. Reaction R00481 or R07410 or R07407.
Step 2: Iminoaspartate => Quinolinate. Quinolinate + 2 H2O + Orthophosphate <=> Iminoaspartate + Glycerone phosphate (R04292, EC 2.5.1.72). Catalysed by quinolinate synthase: nadA (D210916_20480).
Step 3: Quinolinate => Nicotinate D-ribonucleotide. Nicotinate D-ribonucleotide + Diphosphate + CO2 <=> Quinolinate + 5-Phospho-alpha-D-ribose 1-diphosphate (R03348, EC 2.4.2.19). Catalysed by nicotinate-nucleotide pyrophosphorylase (carboxylating): nadC (D210916_06580).
Step 4: Nicotinate D-ribonucleotide <=> Deamino-NAD+. ATP + Nicotinate D-ribonucleotide <=> Diphosphate + Deamino-NAD+ (R03005, EC 2.7.7.18). Catalysed by nicotinate-nucleotide adenylyltransferase: nadD (D210916_13490).
Step 5: Deamino-NAD+ => NAD+. ATP + Deamino-NAD+ + Ammonia <=> AMP + Diphosphate + NAD+ (R00189, EC 6.3.1.5). Catalysed by NAD+ synthase: nadE (D210916_09030).

[Further reactions]
  Deamino-NAD+ => Nicotinate D-ribonucleotide. Deamino-NAD+ + H2O <=> AMP + Nicotinate D-ribonucleotide (R03004, EC 3.6.1.22, 3.6.1.9). Catalysed by NAD+ diphosphatase: nudC (D210916_29480); nucleoside triphosphate diphosphatase: mazG (D210916_04050).
  NAD+ => Nicotinamide D-ribonucleotide. NAD+ + H2O <=> AMP + Nicotinamide D-ribonucleotide (R00103, EC 3.6.1.22, 3.6.1.9). Catalysed by NAD+ diphosphatase: nudC; nucleoside triphosphate diphosphatase: mazG.
  Nicotinamide D-ribonucleotide <=> NAD+. ATP + Nicotinamide D-ribonucleotide <=> Diphosphate + NAD+ (R00137, EC 2.7.7.18). Catalysed by nicotinate-nucleotide adenylyltransferase: nadD.
  NAD+ => NADP+. ATP + NAD+ <=> ADP + NADP+ (R00104, EC 2.7.1.23). Catalysed by NAD+ kinase: nadK (D210916_19680).
  NAD+ <=> NADP+. NADPH + NAD+ <=> NADP+ + NADH (R00112, EC 1.6.1.1). Catalysed by NAD(P) transhydrogenase: sthA (D210916_25920).
